One subsystem of Path2Models BMID000000140367, a genome-scale metabolic model of Cellulomonas fimi (strain ATCC 484 / DSM 20113 / JCM 1341 / NBRC 15513 / NCIMB 8980 / NCTC 7547): 74 reactions and 78 genes.
The model assigns no subsystems; reactions are grouped by the KEGG pathway of their KEGG reaction, so a group may be only a fragment of its pathway. Arrows are two-way because the pipeline did not curate directions.

1. ATP:UMP phosphotransferase, EC 2.7.4.14, 2.7.4.22, 2.7.4.25, 2.7.4.4
   UDP + ADP ⇌ ATP + UMP(2-)  (intracellular)
   Genes: Celf_1516 or Celf_1882 or MetaCyc_GJFK_1533_MONOMER or MetaCyc_GJFK_1904_MONOMER
   KEGG R00158

2. UMP:diphosphate phospho-alpha-D-ribosyltransferase, EC 2.4.2.9
   uracil + 5-phosphoribosyl diphosphate ⇌ diphosphate(3-) + UMP(2-)  (intracellular)
   Genes: Celf_1982 or Celf_3485 or MetaCyc_GJFK_3535_MONOMER or MetaCyc_GJFK_2005_MONOMER
   KEGG R00966

3. Orotidine-5'-phosphate:diphosphate phospho-alpha-D-ribosyl-transferase, EC 2.4.2.10
   orotate + 5-phosphoribosyl diphosphate ⇌ diphosphate(3-) + orotidine 5'-phosphate(3-)  (intracellular)
   Genes: Celf_3259 or MetaCyc_GJFK_3305_MONOMER
   KEGG R01870

4. orotidine-5'-phosphate carboxy-lyase (UMP-forming), EC 4.1.1.23
   H(+) + orotidine 5'-phosphate(3-) ⇌ CO(2) + UMP(2-)  (intracellular)
   Genes: Celf_1976 or MetaCyc_GJFK_1999_MONOMER
   KEGG R00965

5. N-Carbamoyl-beta-alanine amidohydrolase, EC 3.5.1.6
   2 H(+) + H2O + N-carbamoyl-beta-alaninate ⇌ CO(2) + beta-alanine zwitterion + NH4(+)  (intracellular)
   Genes: MetaCyc_GJFK_1472_MONOMER
   KEGG R00905

6. CTP aminohydrolase, EC 3.5.4.13
   H(+) + H2O + CTP(3-) ⇌ UTP (3-) + NH4(+)  (intracellular)
   Genes: Celf_0318
   KEGG R00568

7. UTP:ammonia ligase (ADP-forming), EC 6.3.4.2
   2 H(+) + CTP(3-) + ADP + phosphate ⇌ UTP (3-) + NH4(+) + ATP  (intracellular)
   Genes: Celf_1682
   KEGG R00571

8. Cytidine aminohydrolase, EC 3.5.4.5
   H(+) + H2O + cytidine ⇌ NH4(+) + uridine  (intracellular)
   Genes: Celf_2861 or MetaCyc_GJFK_2900_MONOMER
   KEGG R01878

9. dCTP aminohydrolase, EC 3.5.4.13, 3.5.4.14
   H(+) + H2O + dCTP(3-) ⇌ NH4(+) + dUTP(3-)  (intracellular)
   Genes: Celf_0318 or MetaCyc_GJFK_321_MONOMER
   KEGG R02325

10. dUTP:uridine 5'-phosphotransferase, EC 2.7.1.48
   2 H(+) + dUDP + UMP(2-) ⇌ uridine + dUTP(3-)  (intracellular)
   Genes: Celf_1110
   KEGG R02332

11. dUTP:cytidine 5'-phosphotransferase, EC 2.7.1.48
   2 H(+) + CMP + dUDP ⇌ cytidine + dUTP(3-)  (intracellular)
   Genes: Celf_1110
   KEGG R02372

12. ATP:cytidine 5'-phosphotransferase, EC 2.7.1.-, 2.7.1.48, 2.7.1.76
   H(+) + CMP + ADP ⇌ ATP + cytidine  (intracellular)
   Genes: Celf_1110
   KEGG R00513

13. UTP:cytidine 5'-phosphotransferase, EC 2.7.1.48
   2 H(+) + UDP + CMP ⇌ UTP (3-) + cytidine  (intracellular)
   Genes: Celf_1110
   KEGG R00516

14. GTP:cytidine 5'-phosphotransferase, EC 2.7.1.-, 2.7.1.48
   H(+) + cytidine + GTP ⇌ H(+) + GDP(2-) + CMP  (intracellular)
   Genes: Celf_1110
   KEGG R00517

15. GTP:uridine 5'-phosphotransferase, EC 2.7.1.48
   H(+) + uridine + GTP ⇌ H(+) + GDP(2-) + UMP(2-)  (intracellular)
   Genes: Celf_1110
   KEGG R00968

16. ATP:uridine 5'-phosphotransferase, EC 2.7.1.48
   H(+) + ADP + UMP(2-) ⇌ uridine + ATP  (intracellular)
   Genes: Celf_1110
   KEGG R00964

17. UTP:uridine 5'-phosphotransferase, EC 2.7.1.48
   2 H(+) + UDP + UMP(2-) ⇌ UTP (3-) + uridine  (intracellular)
   Genes: Celf_1110
   KEGG R00967

18. ITP:uridine 5'-phosphotransferase, EC 2.7.1.48
   2 H(+) + UMP(2-) + IDP ⇌ uridine + ITP(3-)  (intracellular)
   Genes: Celf_1110
   KEGG R00970

19. ITP:cytidine 5'-phosphotransferase, EC 2.7.1.48
   2 H(+) + CMP + IDP ⇌ cytidine + ITP(3-)  (intracellular)
   Genes: Celf_1110
   KEGG R00962

20. dATP:cytidine 5'-phosphotransferase, EC 2.7.1.48
   H(+) + CMP + dADP ⇌ dATP + cytidine  (intracellular)
   Genes: Celf_1110
   KEGG R01548

21. dGTP:cytidine 5'-phosphotransferase, EC 2.7.1.48
   2 H(+) + CMP + dGDP ⇌ cytidine + dGTP(3-)  (intracellular)
   Genes: Celf_1110
   KEGG R02091

22. dTTP:cytidine 5'-phosphotransferase, EC 2.7.1.48
   2 H(+) + dTDP + CMP ⇌ cytidine + dTTP(3-)  (intracellular)
   Genes: Celf_1110
   KEGG R02096

23. dCTP:cytidine 5'-phosphotransferase, EC 2.7.1.48
   2 H(+) + CMP + dCDP ⇌ cytidine + dCTP(3-)  (intracellular)
   Genes: Celf_1110
   KEGG R02371

24. Cytidine-5'-monophosphate phosphohydrolase, EC 3.1.3.1, 3.1.3.2, 3.1.3.5
   H2O + CMP ⇌ cytidine + phosphate  (intracellular)
   Genes: Celf_1653 or Celf_3165
   KEGG R00511

25. dCTP:uridine 5'-phosphotransferase, EC 2.7.1.48
   2 H(+) + dCDP + UMP(2-) ⇌ uridine + dCTP(3-)  (intracellular)
   Genes: Celf_1110
   KEGG R02327

26. 2'-Deoxyuridine 5'-triphosphate:oxydized-thioredoxin 2'-oxidoreductase, EC 1.17.4.2
   thioredoxin + CTP(3-) ⇌ thioredoxin disulfide + H2O + dCTP(3-)  (intracellular)
   Genes: Celf_0848 or Celf_3500
   KEGG R02022

27. ATP:dCDP phosphotransferase, EC 2.7.4.6
   H(+) + ATP + dCDP ⇌ dCTP(3-) + ADP  (intracellular)
   Genes: Celf_1491 or MetaCyc_GJFK_1508_MONOMER
   KEGG R02326

28. Deoxycytidine triphosphate:DNA deoxynucleotidyltransferase (DNA-directed), EC 2.7.7.7
   diphosphate(3-) + DNA ⇌ dCTP(3-) + DNA  (intracellular)
   Genes: Celf_0002 or Celf_0483 or Celf_1074 or Celf_1627 or Celf_1839 or Celf_2178 or Celf_2369 or Celf_3315 or Celf_3419
   KEGG R00377

29. deoxythymidine triphosphate:DNA deoxynucleotidyltransferase (DNA-directed), EC 2.7.7.7
   diphosphate(3-) + DNA ⇌ dTTP(3-) + DNA  (intracellular)
   Genes: Celf_0002 or Celf_0483 or Celf_1074 or Celf_1627 or Celf_1839 or Celf_2178 or Celf_2369 or Celf_3315 or Celf_3419
   KEGG R00378

30. dTTP:uridine 5'-phosphotransferase, EC 2.7.1.48
   2 H(+) + dTDP + UMP(2-) ⇌ uridine + dTTP(3-)  (intracellular)
   Genes: Celf_1110
   KEGG R02097

31. ATP:dTDP phosphotransferase, EC 2.7.4.6
   H(+) + dTDP + ATP ⇌ dTTP(3-) + ADP  (intracellular)
   Genes: Celf_1491 or MetaCyc_GJFK_1508_MONOMER
   KEGG R02093

32. dATP:uridine 5'-phosphotransferase, EC 2.7.1.48
   H(+) + dADP + UMP(2-) ⇌ dATP + uridine  (intracellular)
   Genes: Celf_1110
   KEGG R01549

33. dGTP:uridine 5'-phosphotransferase, EC 2.7.1.48
   2 H(+) + dGDP + UMP(2-) ⇌ uridine + dGTP(3-)  (intracellular)
   Genes: Celf_1110
   KEGG R01880

34. Uridine 5'-monophosphate phosphohydrolase, EC 3.1.3.1, 3.1.3.2, 3.1.3.25, 3.1.3.31, 3.1.3.5, 3.1.4.16
   H2O + UMP(2-) ⇌ uridine + phosphate  (intracellular)
   Genes: Celf_1653 or Celf_3165
   KEGG R00963

35. Uridine:phosphate alpha-D-ribosyltransferase, EC 2.4.2.2, 2.4.2.3
   uridine + phosphate ⇌ uracil + alpha-D-ribose 1-phosphate(2-)  (intracellular)
   KEGG R01876

36. deoxyuridine:orthophosphate 2-deoxy-D-ribosyltransferase, EC 2.4.2.1, 2.4.2.2, 2.4.2.23, 2.4.2.4
   2'-deoxyuridine + phosphate ⇌ uracil + 2-deoxy-alpha-D-ribose 1-phosphate(2-)  (intracellular)
   Genes: Celf_2853 or Celf_2860 or MetaCyc_GJFK_2899_MONOMER
   KEGG R02484

37. thymidine:phosphate deoxy-alpha-D-ribosyltransferase, EC 2.4.2.2, 2.4.2.4
   thymidine + phosphate ⇌ thymine + 2-deoxy-alpha-D-ribose 1-phosphate(2-)  (intracellular)
   Genes: Celf_2860 or MetaCyc_GJFK_2899_MONOMER
   KEGG R01570

38. 5,6-Dihydrothymine:NADP+ oxidoreductase, EC 1.3.1.2
   H(+) + thymine + NADPH ⇌ NADP(+) + 5,6-dihydrothymine  (intracellular)
   KEGG R01415

39. 5,6-Dihydrothymine amidohydrolase, EC 3.5.2.2
   H2O + 5,6-dihydrothymine ⇌ H(+) + 3-ureido-isobutyrate  (intracellular)
   Genes: Celf_1456 or MetaCyc_GJFK_1473_MONOMER
   KEGG R03055

40. NADPH:oxidized-thioredoxin oxidoreductase, EC 1.6.4.5, 1.8.1.9
   H(+) + thioredoxin disulfide + NADPH ⇌ thioredoxin + NADP(+)  (intracellular)
   Genes: Celf_3436 or Celf_3798 or MetaCyc_GJFK_496_MONOMER or MetaCyc_GJFK_3851_MONOMER or MetaCyc_GJFK_3485_MONOMER
   KEGG R02016

41. 3-hydroxypropionate:NADP+ oxidoreductase, EC 1.1.1.-, 1.1.1.298
   H(+) + 3-oxopropanoate + NADPH ⇌ NADP(+) + 3-hydroxypropanoate  (intracellular)
   Genes: Celf_1058
   KEGG R09289

42. 5,6-Dihydrouracil:NADP+ oxidoreductase, EC 1.3.1.1, 1.3.1.2
   H(+) + uracil + NADPH ⇌ NADP(+) + 5,6-dihydrouracil  (intracellular)
   KEGG R00978

43. 5,6-Dihydrouracil amidohydrolase, EC 3.5.2.2
   H2O + 5,6-dihydrouracil ⇌ H(+) + N-carbamoyl-beta-alaninate  (intracellular)
   Genes: Celf_1456 or MetaCyc_GJFK_1473_MONOMER
   KEGG R02269

44. 2'-Deoxyuridine 5'-diphosphate:oxidized-thioredoxin 2'-oxidoreductase, EC 1.17.4.1
   thioredoxin + UDP ⇌ thioredoxin disulfide + H2O + dUDP  (intracellular)
   Genes: Celf_3501 or Celf_3502 or MetaCyc_GJFK_3552_MONOMER or MetaCyc_GJFK_3551_MONOMER
   KEGG R02018

45. ATP:dUDP phosphotransferase, EC 2.7.4.6
   H(+) + ATP + dUDP ⇌ dUTP(3-) + ADP  (intracellular)
   Genes: Celf_1491 or MetaCyc_GJFK_1508_MONOMER
   KEGG R02331

46. 2'-Deoxyuridine 5'-triphosphate:oxydized-thioredoxin 2'-oxidoreductase, EC 1.17.4.2
   thioredoxin disulfide + H2O + dUTP(3-) ⇌ UTP (3-) + thioredoxin  (intracellular)
   Genes: Celf_0848 or Celf_3500
   KEGG R02023

47. 2'-Deoxycytidine diphosphate:oxidized-thioredoxin 2'-oxidoreductase, EC 1.17.4.1
   thioredoxin + CDP ⇌ thioredoxin disulfide + H2O + dCDP  (intracellular)
   Genes: Celf_3501 or Celf_3502 or MetaCyc_GJFK_3552_MONOMER
   KEGG R02024

48. ATP:dCMP phosphotransferase, EC 2.7.4.14, 2.7.4.25, 2.7.4.-
   dCDP + ADP ⇌ dCMP(2-) + ATP  (intracellular)
   Genes: Celf_1882 or MetaCyc_GJFK_1904_MONOMER
   KEGG R01665

49. 2'-Deoxycytidine 5'-monophosphate phosphohydrolase, EC 3.1.3.-, 3.1.3.5
   H2O + dCMP(2-) ⇌ 2'-deoxycytidine + phosphate  (intracellular)
   Genes: Celf_1653 or Celf_3165
   KEGG R01664

50. Deoxycytidine aminohydrolase, EC 3.5.4.14, 3.5.4.5
   H(+) + H2O + 2'-deoxycytidine ⇌ NH4(+) + 2'-deoxyuridine  (intracellular)
   Genes: Celf_2861
   KEGG R02485

51. ATP:deoxyuridine 5'-phosphotransferase, EC 2.7.1.21, 2.7.1.76
   H(+) + dUMP + ADP ⇌ ATP + 2'-deoxyuridine  (intracellular)
   Genes: Celf_2153 or MetaCyc_GJFK_2180_MONOMER
   KEGG R02099

52. Cytosine aminohydrolase, EC 3.5.4.1
   H(+) + H2O + cytosine ⇌ NH4(+) + uracil  (intracellular)
   KEGG R00974

53. dCDP nucleotidohydrolase, EC 3.6.1.12, 3.6.1.15, 3.6.1.19, 3.6.1.6, 3.6.1.9
   H2O + dCDP ⇌ H(+) + dCMP(2-) + phosphate  (intracellular)
   Genes: Celf_1882
   KEGG R01667

54. UTP:RNA uridylyltransferase, EC 2.7.7.48, 2.7.7.52, 2.7.7.6
   diphosphate(3-) + A 3'-phosphopolynucleotide ⇌ UTP (3-) + A 3'-phosphopolynucleotide  (intracellular)
   Genes: Celf_0993 or Celf_0994 or Celf_1029 or Celf_1973
   KEGG R00443

55. polyribonucleotide:phosphate uridylyltransferase, EC 2.7.7.8
   UDP + A 3'-phosphopolynucleotide ⇌ A 3'-phosphopolynucleotide + phosphate  (intracellular)
   Genes: Celf_1540
   KEGG R00438

56. CTP:RNA cytidylyltransferase (DNA-directed), EC 2.7.7.48, 2.7.7.6
   A 3'-phosphopolynucleotide + CTP(3-) ⇌ diphosphate(3-) + A 3'-phosphopolynucleotide  (intracellular)
   Genes: Celf_0993 or Celf_0994 or Celf_1029 or Celf_1973
   KEGG R00442

57. polyribonucleotide:phosphate cytidylyltransferase, EC 2.7.7.8
   CDP + A 3'-phosphopolynucleotide ⇌ A 3'-phosphopolynucleotide + phosphate  (intracellular)
   Genes: Celf_1540
   KEGG R00440

58. dUTP nucleotidohydrolase, EC 3.6.1.19, 3.6.1.23
   H2O + dUTP(3-) ⇌ H(+) + diphosphate(3-) + dUMP  (intracellular)
   Genes: Celf_2148 or Celf_1364 or Celf_3028 or MetaCyc_GJFK_2175_MONOMER
   KEGG R02100

59. ATP:dUMP phosphotransferase, EC 2.7.4.14, 2.7.4.22, 2.7.4.25, 2.7.4.4, 2.7.4.9, 2.7.4.-
   dUDP + ADP ⇌ dUMP + ATP  (intracellular)
   Genes: Celf_0482
   KEGG R02098

60. 5,10-Methylenetetrahydrofolate:dUMP C-methyltransferase, EC 2.1.1.45
   (6R)-5,10-methylenetetrahydrofolate + dUMP ⇌ dTMP + dihydrofolate(2-)  (intracellular)
   Genes: Celf_1549 or MetaCyc_GJFK_1566_MONOMER
   KEGG R02101

61. ATP:dTMP phosphotransferase, EC 2.7.4.12, 2.7.4.9
   dTDP + ADP ⇌ dTMP + ATP  (intracellular)
   Genes: Celf_0482 or MetaCyc_GJFK_485_MONOMER
   KEGG R02094

62. Thymidylate 5'-phosphohydrolase, EC 3.1.3.35, 3.1.3.5
   H2O + dTMP ⇌ thymidine + phosphate  (intracellular)
   Genes: Celf_1653 or Celf_3165
   KEGG R01569

63. ATP:thymidine 5'-phosphotransferase, EC 2.7.1.21
   H(+) + dTMP + ADP ⇌ ATP + thymidine  (intracellular)
   Genes: Celf_2153 or MetaCyc_GJFK_2180_MONOMER
   KEGG R01567

64. Uridine triphosphate pyrophosphohydrolase, EC 3.1.3.31, 3.1.4.1, 3.6.1.19, 3.6.1.23, 3.6.1.8, 3.6.1.9
   H(+) + diphosphate(3-) + UMP(2-) ⇌ UTP (3-) + H2O  (intracellular)
   Genes: Celf_1364 or Celf_3028
   KEGG R00662

65. ATP:UDP phosphotransferase, EC 2.7.4.6
   H(+) + UDP + ATP ⇌ UTP (3-) + ADP  (intracellular)
   Genes: Celf_1491
   KEGG R00156

66. UTP:L-glutamine amido-ligase (ADP-forming), EC 6.3.4.2
   2 H(+) + CTP(3-) + ADP + L-glutamate + phosphate ⇌ UTP (3-) + H2O + ATP + L-glutamine zwitterion  (intracellular)
   Genes: Celf_1682 or MetaCyc_GJFK_1702_MONOMER
   KEGG R00573

67. hydrogen-carbonate:L-glutamine amido-ligase (ADP-forming, carbamate-phosphorylating), EC 6.3.5.5
   H2O + 2 ATP + L-glutamine zwitterion + bicarbonate ⇌ 2 H(+) + carbamoyl phosphate(2-) + 2 ADP + L-glutamate + phosphate  (intracellular)
   Genes: Celf_0822 or Celf_1977 or Celf_1978 or MetaCyc_GJFK_2000_MONOMER or MetaCyc_GJFK_2001_MONOMER or MetaCyc_GJFK_2592_MONOMER or MetaCyc_GJFK_2885_MONOMER
   KEGG R00575

68. carbamoyl-phosphate:L-aspartate carbamoyltransferase, EC 2.1.3.2
   H(+) + N-carbamoyl-L-aspartate(2-) + phosphate ⇌ carbamoyl phosphate(2-) + L-aspartate(1-)  (intracellular)
   Genes: Celf_1981 or MetaCyc_GJFK_2004_MONOMER
   KEGG R01397

69. (S)-dihydroorotate:fumarate oxidoreductase, EC 1.3.98.1
   orotate + succinate(2-) ⇌ (S)-dihydroorotate + fumarate(2-)  (intracellular)
   Genes: Celf_2205 or MetaCyc_GJFK_2232_MONOMER
   KEGG R01867

70. (S)-dihydroorotate amidohydrolase, EC 3.5.2.3
   H2O + (S)-dihydroorotate ⇌ H(+) + N-carbamoyl-L-aspartate(2-)  (intracellular)
   Genes: Celf_1980 or MetaCyc_GJFK_2003_MONOMER
   KEGG R01993

71. (S)-dihydroorotate:quinone oxidoreductase, EC 1.3.5.2
   orotate + a quinol ⇌ a quinone + (S)-dihydroorotate  (intracellular)
   Genes: Celf_2205
   KEGG R01868

72. (S)-dihydroorotate:NAD+ oxidoreductase, EC 1.3.1.14, 1.3.3.2, 1.3.99.11
   H(+) + NADH(2-) + orotate ⇌ (S)-dihydroorotate + NAD(+)  (intracellular)
   Genes: Celf_2205 or MetaCyc_GJFK_2232_MONOMER
   KEGG R01869

73. ATP:CDP phosphotransferase, EC 2.7.4.3, 2.7.4.6
   H(+) + CDP + ATP ⇌ CTP(3-) + ADP  (intracellular)
   Genes: Celf_1491 or MetaCyc_GJFK_1508_MONOMER
   KEGG R00570

74. ATP:CMP phosphotransferase, EC 2.7.4.14, 2.7.4.25, 2.7.4.3
   CDP + ADP ⇌ ATP + CMP  (intracellular)
   Genes: Celf_1882 or MetaCyc_GJFK_1904_MONOMER
   KEGG R00512

Genes: Celf_3501, Celf_3502, MetaCyc_GJFK_3552_MONOMER, MetaCyc_GJFK_3551_MONOMER, Celf_1516, Celf_1882, MetaCyc_GJFK_1533_MONOMER, MetaCyc_GJFK_1904_MONOMER, Celf_0822, Celf_1977, Celf_1978, MetaCyc_GJFK_2000_MONOMER, MetaCyc_GJFK_2001_MONOMER, MetaCyc_GJFK_2592_MONOMER, MetaCyc_GJFK_2885_MONOMER, Celf_1981, MetaCyc_GJFK_2004_MONOMER, Celf_1980, MetaCyc_GJFK_2003_MONOMER, Celf_2205, MetaCyc_GJFK_2232_MONOMER, Celf_3259, MetaCyc_GJFK_3305_MONOMER, Celf_1540, Celf_0993, Celf_0994, Celf_1029, Celf_1973, Celf_1491, Celf_0318, Celf_1682, MetaCyc_GJFK_1702_MONOMER, Celf_1982, Celf_3485, MetaCyc_GJFK_3535_MONOMER, MetaCyc_GJFK_2005_MONOMER, Celf_1110, Celf_1653, Celf_3165, Celf_1456, MetaCyc_GJFK_1473_MONOMER, MetaCyc_GJFK_1508_MONOMER, Celf_2861, MetaCyc_GJFK_2900_MONOMER, Celf_3436, Celf_3798, MetaCyc_GJFK_496_MONOMER, MetaCyc_GJFK_3851_MONOMER, MetaCyc_GJFK_3485_MONOMER, Celf_0848, Celf_3500, MetaCyc_GJFK_321_MONOMER, Celf_0002, Celf_0483, Celf_1074, Celf_1627, Celf_1839, Celf_2178, Celf_2369, Celf_3315, Celf_3419, Celf_2148, Celf_1364, Celf_3028, MetaCyc_GJFK_2175_MONOMER, Celf_0482, Celf_2153, MetaCyc_GJFK_2180_MONOMER, Celf_2853, Celf_2860, MetaCyc_GJFK_2899_MONOMER, Celf_1549, MetaCyc_GJFK_1566_MONOMER, MetaCyc_GJFK_485_MONOMER, Celf_1976, MetaCyc_GJFK_1999_MONOMER, Celf_1058, MetaCyc_GJFK_1472_MONOMER

Subsystem: Pyrimidine metabolism